Citrate cycle (TCA cycle) - Bacillus subtilis subsp. spizizenii W23
KEGG pathway bss00020
Organism: Bacillus subtilis subsp. spizizenii W23 (Prokaryotes > Bacteria > Bacilli > Bacillus)
The steps and any description are KEGG's general ones. This genome's genes are matched to them by orthology.
Class: Metabolism > Carbohydrate metabolism

The citrate cycle (TCA cycle, Krebs cycle) is an important aerobic pathway for the final steps of the oxidation of carbohydrates and fatty acids. The cycle starts with acetyl-CoA, the activated form of acetate, derived from glycolysis and pyruvate oxidation for carbohydrates and from beta oxidation of fatty acids. The two-carbon acetyl group in acetyl-CoA is transferred to the four-carbon compound of oxaloacetate to form the six-carbon compound of citrate. In a series of reactions two carbons in citrate are oxidized to CO2 and the reaction pathway supplies NADH for use in the oxidative phosphorylation and other metabolic processes. The pathway also supplies important precursor metabolites including 2-oxoglutarate. At the end of the cycle the remaining four-carbon part is transformed back to oxaloacetate. According to the genome sequence data, many organisms seem to lack genes for the full cycle, but contain genes for specific segments.

[Citrate cycle (TCA cycle, Krebs cycle) (module M00009, complete in this genome)]
1) Acetyl-CoA + Oxaloacetate <=> Citrate. Citrate + CoA <=> Acetyl-CoA + H2O + Oxaloacetate (R00351, EC 2.3.3.1, 2.3.3.5). Catalysed by citrate synthase: citA (BSUW23_04765), mmgD (BSUW23_11935), citZ (BSUW23_14165).
2) Citrate <=> Isocitrate. Citrate <=> cis-Aconitate + H2O (R01325, EC 4.2.1.3). Catalysed by aconitate hydratase: citB (BSUW23_09250). Then: Isocitrate <=> cis-Aconitate + H2O (R01900, EC 4.2.1.3). Catalysed by aconitate hydratase: citB. Alternatively: Citrate <=> Isocitrate (R01324, EC 4.2.1.3). Catalysed by aconitate hydratase: citB.
3) Isocitrate => 2-Oxoglutarate. Isocitrate + NADP+ <=> Oxalosuccinate + NADPH + H+ (R01899, EC 1.1.1.42). Catalysed by isocitrate dehydrogenase: icd (BSUW23_14160). Then: Oxalosuccinate <=> 2-Oxoglutarate + CO2 (R00268, EC 1.1.1.42). Catalysed by isocitrate dehydrogenase: icd. Alternatively: Isocitrate + NADP+ <=> 2-Oxoglutarate + CO2 + NADPH + H+ (R00267, EC 1.1.1.42). Catalysed by isocitrate dehydrogenase: icd.
4) 2-Oxoglutarate + Enzyme N6-(lipoyl)lysine => [Dihydrolipoyllysine-residue succinyltransferase] S-succinyldihydrolipoyllysine. 2-Oxoglutarate + Thiamin diphosphate <=> 3-Carboxy-1-hydroxypropyl-ThPP + CO2 (R00621, EC 1.2.4.2). Catalysed by 2-oxoglutarate dehydrogenase E1 component: odhA (BSUW23_10350). Then: 3-Carboxy-1-hydroxypropyl-ThPP + Enzyme N6-(lipoyl)lysine <=> [Dihydrolipoyllysine-residue succinyltransferase] S-succinyldihydrolipoyllysine + Thiamin diphosphate (R03316, EC 1.2.4.2). Catalysed by 2-oxoglutarate dehydrogenase E1 component: odhA. Alternatively: 2-Oxoglutarate + Enzyme N6-(lipoyl)lysine <=> [Dihydrolipoyllysine-residue succinyltransferase] S-succinyldihydrolipoyllysine + CO2 (R01700, EC 1.2.4.2). Catalysed by 2-oxoglutarate dehydrogenase E1 component: odhA.
5) [Dihydrolipoyllysine-residue succinyltransferase] S-succinyldihydrolipoyllysine <=> Succinyl-CoA + Enzyme N6-(dihydrolipoyl)lysine. Succinyl-CoA + Enzyme N6-(dihydrolipoyl)lysine <=> CoA + [Dihydrolipoyllysine-residue succinyltransferase] S-succinyldihydrolipoyllysine (R02570, EC 2.3.1.61). Catalysed by 2-oxoglutarate dehydrogenase E2 component (dihydrolipoamide succinyltransferase): odhB (BSUW23_10345).
6) Enzyme N6-(dihydrolipoyl)lysine <=> Enzyme N6-(lipoyl)lysine. Enzyme N6-(dihydrolipoyl)lysine + NAD+ <=> Enzyme N6-(lipoyl)lysine + NADH + H+ (R07618, EC 1.8.1.4). Catalysed by dihydrolipoyl dehydrogenase: acoL (BSUW23_04105), pdhD (BSUW23_07515), lpdV (BSUW23_11895).
7) Succinyl-CoA <=> Succinate. ATP + Succinate + CoA <=> ADP + Orthophosphate + Succinyl-CoA (R00405, EC 6.2.1.5). Catalysed by succinyl-CoA synthetase alpha subunit: sucD (BSUW23_08290); succinyl-CoA synthetase beta subunit: sucC (BSUW23_08285).
8) Succinate <=> Fumarate. Quinone + Succinate <=> Hydroquinone + Fumarate (R02164, EC 1.3.5.1). Catalysed by succinate dehydrogenase flavoprotein subunit: sdhA (BSUW23_13795); succinate dehydrogenase iron-sulfur subunit: sdhB (BSUW23_13790); succinate dehydrogenase cytochrome b subunit: sdhC (BSUW23_13800).
9) Fumarate <=> (S)-Malate. (S)-Malate <=> Fumarate + H2O (R01082, EC 4.2.1.2). Catalysed by fumarate hydratase, class II: BSUW23_12805, fumC (BSUW23_16165).
10) (S)-Malate <=> Oxaloacetate. (S)-Malate + NAD+ <=> Oxaloacetate + NADH + H+ (R00342, EC 1.1.1.37). Catalysed by malate dehydrogenase: mdh (BSUW23_14155).

[Pyruvate oxidation, pyruvate => acetyl-CoA (module M00307, complete in this genome)]
1) Pyruvate + Thiamin diphosphate => 2-(alpha-Hydroxyethyl)thiamine diphosphate. Pyruvate + Thiamin diphosphate <=> 2-(alpha-Hydroxyethyl)thiamine diphosphate + CO2 (R00014, EC 1.2.4.1). Catalysed by pyruvate dehydrogenase E1 component subunit alpha: pdhA (BSUW23_07500); pyruvate dehydrogenase E1 component subunit beta: pdhB (BSUW23_07505).
2) 2-(alpha-Hydroxyethyl)thiamine diphosphate + Enzyme N6-(lipoyl)lysine <=> [Dihydrolipoyllysine-residue acetyltransferase] S-acetyldihydrolipoyllysine + Thiamin diphosphate (R03270, EC 1.2.4.1). Catalysed by pyruvate dehydrogenase E1 component subunit alpha: pdhA; pyruvate dehydrogenase E1 component subunit beta: pdhB.
3) [Dihydrolipoyllysine-residue acetyltransferase] S-acetyldihydrolipoyllysine <=> Acetyl-CoA + Enzyme N6-(dihydrolipoyl)lysine. Acetyl-CoA + Enzyme N6-(dihydrolipoyl)lysine <=> CoA + [Dihydrolipoyllysine-residue acetyltransferase] S-acetyldihydrolipoyllysine (R02569, EC 2.3.1.12). Catalysed by pyruvate dehydrogenase E2 component (dihydrolipoyllysine-residue acetyltransferase): acoC (BSUW23_04100), pdhC (BSUW23_07510).
* Alternative to steps 1-3: Pyruvate => Acetyl-CoA. Pyruvate + CoA + NAD+ <=> Acetyl-CoA + CO2 + NADH + H+ (R00209, EC 1.2.1.104). Catalysed by pyruvate dehydrogenase E1 component subunit alpha: pdhA; pyruvate dehydrogenase E1 component subunit beta: pdhB; dihydrolipoyl dehydrogenase: acoL, pdhD, lpdV; pyruvate dehydrogenase E2 component (dihydrolipoyllysine-residue acetyltransferase): acoC, pdhC.
4) Enzyme N6-(dihydrolipoyl)lysine <=> Enzyme N6-(lipoyl)lysine. Reaction R07618 (acoL, pdhD, lpdV), as in step 6 of module M00009.

[Further reactions]
* Oxaloacetate => Phosphoenolpyruvate. ATP + Oxaloacetate <=> ADP + Phosphoenolpyruvate + CO2 (R00341, EC 4.1.1.49). Catalysed by phosphoenolpyruvate carboxykinase (ATP): pckA (BSUW23_14820).
* Pyruvate => Oxaloacetate. ATP + Pyruvate + HCO3- <=> ADP + Orthophosphate + Oxaloacetate (R00344, EC 6.4.1.1). Catalysed by pyruvate carboxylase: pycA (BSUW23_07650).

[Compounds on the reference map, across all species]
Pyruvate; Acetyl-CoA; 2-Oxoglutarate; Oxaloacetate; Succinate; Thiamin diphosphate; Phosphoenolpyruvate; Succinyl-CoA; Fumarate; (S)-Malate; Citrate; Isocitrate; cis-Aconitate; 2-(alpha-Hydroxyethyl)thiamine diphosphate; Oxalosuccinate; 3-Carboxy-1-hydroxypropyl-ThPP; Enzyme N6-(lipoyl)lysine; Enzyme N6-(dihydrolipoyl)lysine; [Dihydrolipoyllysine-residue succinyltransferase] S-succinyldihydrolipoyllysine; [Dihydrolipoyllysine-residue acetyltransferase] S-acetyldihydrolipoyllysine

[Modules complete in this genome]
* Citrate cycle, first carbon oxidation, oxaloacetate => 2-oxoglutarate (M00010)
* Citrate cycle, second carbon oxidation, 2-oxoglutarate => oxaloacetate (M00011)
* Gluconeogenesis, oxaloacetate => fructose-6P (M00003)
* Citrate cycle (TCA cycle, Krebs cycle) (M00009)
* Pyruvate oxidation, pyruvate => acetyl-CoA (M00307)
* Methylcitrate cycle (M00982)

[Related pathways]
* Glycolysis / Gluconeogenesis; Ascorbate and aldarate metabolism; Fatty acid biosynthesis; Fatty acid degradation; Oxidative phosphorylation; Arginine biosynthesis; Alanine, aspartate and glutamate metabolism; Valine, leucine and isoleucine degradation; Tyrosine metabolism; D-Amino acid metabolism; Glyoxylate and dicarboxylate metabolism
